One subsystem of lane122s000527_megahit (franciscozorrilla/soil_auxo), a genome-scale metabolic model of an organism or community that the file does not name: 41 reactions and 35 genes.
The model file names no subsystems; reactions are grouped by the subsystem or pathway that their identifiers have in BiGG, VMH, KEGG or MetaCyc, so a group may be only a fragment of its pathway.

1. Calcium / sodium antiporter (1:1)
   Calcium [cytosol] + Sodium [periplasm] <=> Calcium [periplasm] + Sodium [cytosol]
   Genes: k141_40_flag_1_multi_200_0000_len_33574_10

2. Chloride transport out via proton antiport (2:1) (periplasm)
   2 Chloride [cytosol] + H+ [periplasm] => 2 Chloride [periplasm] + H+ [cytosol]
   Genes: k141_46_flag_0_multi_200_9176_len_29280_4

3. Cuprous Oxidase (Cu+1), EC 1.16.3
   4 Cu+ + 4 H+ + O2 => 4 Copper + 2 H2O  (periplasm)
   Genes: k141_43_flag_1_multi_199_7221_len_358974_92

4. FMNH2-dependent monooxygenase, EC 1.14.14.5
   Reduced FMN + Isethionic acid + O2 => FMN C17H19N4O9P + Glycolaldehyde + H2O + H+ + Sulfite  (cytosol)
   Genes: k141_14_flag_1_multi_183_0000_len_38922_12

5. FMNH2-dependent monooxygenase (methanesulfonate), EC 1.14.14.34, 1.14.14.5
   Reduced FMN + Methanesulfonate + O2 => Formaldehyde + FMN C17H19N4O9P + H2O + H+ + Sulfite  (cytosol)
   Genes: k141_14_flag_1_multi_183_0000_len_38922_12

6. FMNH2-dependent monooxygenase (ethanesulfonate)
   Ethanesulfonate + Reduced FMN + O2 => Acetaldehyde + FMN C17H19N4O9P + H2O + H+ + Sulfite  (cytosol)
   Genes: k141_14_flag_1_multi_183_0000_len_38922_12

7. FMNH2-dependent monooxygenase (butanesulfonate), EC 1.14.14.5
   Butanesulfonate + Reduced FMN + O2 => Butanal + FMN C17H19N4O9P + H2O + H+ + Sulfite  (cytosol)
   Genes: k141_14_flag_1_multi_183_0000_len_38922_12

8. FMNH2-dependent monooxygenase (sulfoacetate)
   Reduced FMN + O2 + Sulfoacetate => FMN C17H19N4O9P + Glyoxylate + H2O + H+ + Sulfite  (cytosol)
   Genes: k141_14_flag_1_multi_183_0000_len_38922_12

9. Iron (II) transport in via proton symport (periplasm)
   Fe2+ [periplasm] + H+ [periplasm] => Fe2+ [cytosol] + H+ [cytosol]
   Genes: k141_43_flag_1_multi_199_7221_len_358974_110

10. Iron transport from ferric-dicitrate via ABC system (periplasm)
   ATP [cytosol] + Fe(III)dicitrate [periplasm] + H2O [cytosol] => ADP [cytosol] + 2 Citrate [cytosol] + Iron (Fe3+) [cytosol] + H+ [cytosol] + Phosphate [cytosol]
   Genes: k141_2_flag_1_multi_167_0000_len_26075_6

11. Enterochelin transport (secretion periplasm)
   Enterochelin [periplasm] + H+ [periplasm] => Enterochelin [extracellular space] + H+ [cytosol]
   Genes: k141_3_flag_1_multi_193_0000_len_34171_33

12. Ferroxidase, EC 1.16.3.1
   4 Fe2+ + 4 H+ + O2 => 4 Iron (Fe3+) + 2 H2O  (periplasm)
   Genes: k141_43_flag_1_multi_199_7221_len_358974_92

13. Hydrogen sulfide oxidation
   Hydrogen sulfide + 2 O2 => 2 H+ + Sulfate  (cytosol)
   Genes: none (spontaneous)

14. Magnesium (+2) transport in via diffusion
   Magnesium [periplasm] => Magnesium [cytosol]
   Genes: k141_41_flag_1_multi_216_8667_len_120648_24

15. Magnesium (Mg+2) ABC transporter (ubtake, periplasm), EC 3.6.3.2
   ATP [cytosol] + H2O [cytosol] + Magnesium [periplasm] => ADP [cytosol] + H+ [cytosol] + Magnesium [cytosol] + Phosphate [cytosol]
   Genes: k141_18_flag_1_multi_184_8758_len_102384_46

16. Molybdate transport via ABC system (periplasm), EC 3.6.3.29
   ATP [cytosol] + H2O [cytosol] + Molybdate [periplasm] => ADP [cytosol] + H+ [cytosol] + Molybdate [cytosol] + Phosphate [cytosol]
   Genes: k141_33_flag_1_multi_202_0000_len_348664_104 or k141_33_flag_1_multi_202_0000_len_348664_114 or k141_43_flag_1_multi_199_7221_len_358974_72 or (k141_33_flag_1_multi_202_0000_len_348664_107 and k141_33_flag_1_multi_202_0000_len_348664_114) or (k141_33_flag_1_multi_202_0000_len_348664_113 and k141_33_flag_1_multi_202_0000_len_348664_114) or (k141_33_flag_1_multi_202_0000_len_348664_107 and k141_33_flag_1_multi_202_0000_len_348664_113 and k141_33_flag_1_multi_202_0000_len_348664_114) or (k141_33_flag_1_multi_202_0000_len_348664_104 and k141_33_flag_1_multi_202_0000_len_348664_105 and k141_33_flag_1_multi_202_0000_len_348664_106 and k141_33_flag_1_multi_202_0000_len_348664_107)

17. Nitrious oxide transport (diffusion)
   Nitrous oxide [periplasm] <=> Nitrous oxide [cytosol]
   Genes: none (spontaneous)

18. Sodium transport out via proton antiport (cytoplasm to periplasm)
   H+ [periplasm] + Sodium [cytosol] => H+ [cytosol] + Sodium [periplasm]
   Genes: k141_33_flag_1_multi_202_0000_len_348664_211

19. Ammonia reversible transport (periplasm)
   Ammonium [periplasm] <=> Ammonium [cytosol]
   Genes: none (spontaneous)

20. O2 transport via diffusion (periplasm)
   O2 [periplasm] <=> O2 [cytosol]
   Genes: none (spontaneous)

21. Phosphate reversible transport via symport (periplasm)
   H+ [periplasm] + Phosphate [periplasm] => H+ [cytosol] + Phosphate [cytosol]
   Genes: k141_30_flag_0_multi_214_9835_len_155476_25 or k141_46_flag_0_multi_200_9176_len_29280_15

22. Phosphate transport via ABC system (uptake, periplasm), EC 3.6.3.27
   ATP [cytosol] + H2O [cytosol] + Phosphate [periplasm] => ADP [cytosol] + H+ [cytosol] + 2 Phosphate [cytosol]
   Genes: k141_23_flag_0_multi_156_9736_len_70968_2 or (k141_33_flag_1_multi_202_0000_len_348664_296 and k141_33_flag_1_multi_202_0000_len_348664_297 and k141_33_flag_1_multi_202_0000_len_348664_298 and k141_33_flag_1_multi_202_0000_len_348664_299)

23. Salmochelin S4 Fe III transport via ABC system periplasm
   ATP [cytosol] + H2O [cytosol] + Salmochelin-S4-Fe-III [periplasm] => ADP [cytosol] + H+ [cytosol] + Phosphate [cytosol] + Salmochelin-S4-Fe-III [cytosol]
   Genes: k141_2_flag_1_multi_167_0000_len_26075_6

24. Salmochelin S4 Fe III reduction Fe III unloading
   FADH2 + 2 Salmochelin-S4-Fe-III => FAD + 2 Fe2+ + 4 H+ + 2 Salmochelin-S4  (cytosol)

25. Salmochelin S4 transport secretion periplasm
   H+ [periplasm] + Salmochelin-S4 [periplasm] => H+ [cytosol] + Salmochelin-S4 [extracellular space]

26. Sulfate transport via ABC system (periplasm), EC 3.6.3.25
   ATP [cytosol] + H2O [cytosol] + Sulfate [periplasm] => ADP [cytosol] + H+ [cytosol] + Phosphate [cytosol] + Sulfate [cytosol]
   Genes: k141_33_flag_1_multi_202_0000_len_348664_104 or k141_33_flag_1_multi_202_0000_len_348664_114 or k141_43_flag_1_multi_199_7221_len_358974_72 or (k141_33_flag_1_multi_202_0000_len_348664_107 and k141_33_flag_1_multi_202_0000_len_348664_114) or (k141_33_flag_1_multi_202_0000_len_348664_113 and k141_33_flag_1_multi_202_0000_len_348664_114) or (k141_33_flag_1_multi_202_0000_len_348664_107 and k141_33_flag_1_multi_202_0000_len_348664_113 and k141_33_flag_1_multi_202_0000_len_348664_114) or (k141_33_flag_1_multi_202_0000_len_348664_104 and k141_33_flag_1_multi_202_0000_len_348664_105 and k141_33_flag_1_multi_202_0000_len_348664_106 and k141_33_flag_1_multi_202_0000_len_348664_107)

27. Thiosulfate transport via ABC system (periplasm), EC 3.6.3.25
   ATP [cytosol] + H2O [cytosol] + Thiosulfate [periplasm] => ADP [cytosol] + H+ [cytosol] + Phosphate [cytosol] + Thiosulfate [cytosol]
   Genes: k141_33_flag_1_multi_202_0000_len_348664_104 or k141_33_flag_1_multi_202_0000_len_348664_114 or (k141_33_flag_1_multi_202_0000_len_348664_107 and k141_33_flag_1_multi_202_0000_len_348664_114) or (k141_33_flag_1_multi_202_0000_len_348664_113 and k141_33_flag_1_multi_202_0000_len_348664_114) or (k141_33_flag_1_multi_202_0000_len_348664_107 and k141_33_flag_1_multi_202_0000_len_348664_113 and k141_33_flag_1_multi_202_0000_len_348664_114) or (k141_33_flag_1_multi_202_0000_len_348664_104 and k141_33_flag_1_multi_202_0000_len_348664_105 and k141_33_flag_1_multi_202_0000_len_348664_106 and k141_33_flag_1_multi_202_0000_len_348664_107)

28. Cadmium (Cd+2) transport out via proton antiport (periplasm)
   Cadmium [cytosol] + H+ [periplasm] => Cadmium [periplasm] + H+ [cytosol]
   Genes: k141_33_flag_1_multi_202_0000_len_348664_244

29. Cadmium (+2) transport in via permease (no H+)
   Cadmium [periplasm] => Cadmium [cytosol]

30. Cobalt (Co+2) transport out via proton antiport (periplasm)
   Co2+ [cytosol] + H+ [periplasm] => Co2+ [periplasm] + H+ [cytosol]
   Genes: k141_33_flag_1_multi_202_0000_len_348664_244

31. Cobalt transport in via permease (no H+)
   Co2+ [periplasm] => Co2+ [cytosol]
   Genes: k141_41_flag_1_multi_216_8667_len_120648_24

32. Potassium ABC transporter (periplasm), EC 3.6.3.10, 3.6.3.12
   ATP [cytosol] + H2O [cytosol] + Potassium [periplasm] => ADP [cytosol] + H+ [cytosol] + Potassium [cytosol] + Phosphate [cytosol]
   Genes: (k141_33_flag_1_multi_202_0000_len_348664_232 and k141_33_flag_1_multi_202_0000_len_348664_233) or (k141_33_flag_1_multi_202_0000_len_348664_229 and k141_33_flag_1_multi_202_0000_len_348664_232 and k141_33_flag_1_multi_202_0000_len_348664_233)

33. Potassium transport out via proton antiport (periplasm)
   H+ [periplasm] + Potassium [cytosol] => H+ [cytosol] + Potassium [periplasm]
   Genes: k141_18_flag_1_multi_184_8758_len_102384_2 or k141_30_flag_0_multi_214_9835_len_155476_21 or k141_33_flag_1_multi_202_0000_len_348664_211 or k141_33_flag_1_multi_202_0000_len_348664_29

34. Potassium transport in via proton symport (periplasm)
   H+ [periplasm] + Potassium [periplasm] => H+ [cytosol] + Potassium [cytosol]
   Genes: k141_24_flag_1_multi_195_0000_len_71800_22 or k141_33_flag_1_multi_202_0000_len_348664_72

35. Manganese (Mn+2) transport out via proton antiport (periplasm)
   H+ [periplasm] + Manganese [cytosol] => H+ [cytosol] + Manganese [periplasm]
   Genes: k141_33_flag_1_multi_202_0000_len_348664_244

36. Manganese Mn2 transport via ABC system periplasm, EC 3.6.3.35
   ATP [cytosol] + H2O [cytosol] + Manganese [periplasm] => ADP [cytosol] + H+ [cytosol] + Manganese [cytosol] + Phosphate [cytosol]
   Genes: k141_2_flag_1_multi_167_0000_len_26075_6 or k141_37_flag_1_multi_194_0000_len_181245_137

37. Nickle (Ni+2) transport out via proton antiport (periplasm)
   H+ [periplasm] + Nickel [cytosol] => H+ [cytosol] + Nickel [periplasm]
   Genes: k141_33_flag_1_multi_202_0000_len_348664_244

38. Nickel (+2) transport in via permease (no H+)
   Nickel [periplasm] => Nickel [cytosol]
   Genes: k141_41_flag_1_multi_216_8667_len_120648_24

39. Nickel transport via ABC system (uptake, periplasm), EC 3.6.3.24
   ATP [cytosol] + H2O [cytosol] + Nickel [periplasm] => ADP [cytosol] + H+ [cytosol] + Nickel [cytosol] + Phosphate [cytosol]
   Genes: k141_18_flag_1_multi_184_8758_len_102384_46

40. Zinc (Zn+2) transport out via proton antiport (periplasm)
   H+ [periplasm] + Zinc [cytosol] => H+ [cytosol] + Zinc [periplasm]
   Genes: k141_33_flag_1_multi_202_0000_len_348664_244

41. Zinc (Zn+2) transport via ABC system (periplasm), EC 3.6.3.5
   ATP [cytosol] + H2O [cytosol] + Zinc [periplasm] => ADP [cytosol] + H+ [cytosol] + Phosphate [cytosol] + Zinc [cytosol]
   Genes: k141_37_flag_1_multi_194_0000_len_181245_137 or k141_9_flag_0_multi_219_9628_len_70833_23

Subsystem: Inorganic Ion Transport and Metabolism